A KEGG organism pathway
Organism: Rhodococcus sp. BH4 (Prokaryotes > Bacteria > Actinomycetota > Rhodococcus)
Derived from the reference map by orthology, which does not show that the pathway is active here.
Only part of this genome's gene assignments is listed here.

## Reaction sequence 1
1) Pyruvate + Thiamin diphosphate => 2-(alpha-Hydroxyethyl)thiamine diphosphate. Pyruvate + Thiamin diphosphate <=> 2-(alpha-Hydroxyethyl)thiamine diphosphate + CO2 (R00014, EC 1.2.4.1). Catalysed by pyruvate dehydrogenase E1 component: A0W34_00405, A0W34_17435.
2) 2-(alpha-Hydroxyethyl)thiamine diphosphate + Enzyme N6-(lipoyl)lysine <=> [Dihydrolipoyllysine-residue acetyltransferase] S-acetyldihydrolipoyllysine + Thiamin diphosphate (R03270, EC 1.2.4.1). Catalysed by pyruvate dehydrogenase E1 component: A0W34_00405, A0W34_17435.
3) [Dihydrolipoyllysine-residue acetyltransferase] S-acetyldihydrolipoyllysine => Acetyl-CoA + Enzyme N6-(dihydrolipoyl)lysine. Acetyl-CoA + Enzyme N6-(dihydrolipoyl)lysine <=> CoA + [Dihydrolipoyllysine-residue acetyltransferase] S-acetyldihydrolipoyllysine (R02569, EC 2.3.1.12). Catalysed by pyruvate dehydrogenase E2 component (dihydrolipoyllysine-residue acetyltransferase): A0W34_17160, A0W34_22060.
* Alternative to steps 1-3: Pyruvate => Acetyl-CoA. Pyruvate + CoA + NAD+ <=> Acetyl-CoA + CO2 + NADH + H+ (R00209, EC 1.2.1.104). Catalysed by pyruvate dehydrogenase E1 component: A0W34_00405, A0W34_17435; dihydrolipoyl dehydrogenase: A0W34_07575, A0W34_22055, A0W34_28840; pyruvate dehydrogenase E2 component (dihydrolipoyllysine-residue acetyltransferase): A0W34_17160, A0W34_22060.
4) Enzyme N6-(dihydrolipoyl)lysine <=> Enzyme N6-(lipoyl)lysine. Enzyme N6-(dihydrolipoyl)lysine + NAD+ <=> Enzyme N6-(lipoyl)lysine + NADH + H+ (R07618, EC 1.8.1.4). Catalysed by dihydrolipoyl dehydrogenase: A0W34_07575, A0W34_22055, A0W34_28840.

## Reaction sequence 2 (genes listed for only part of it)
1) Octanoyl-[acp] => [Lipoyl-carrier protein E2]-N6-octanoyl-L-lysine. Octanoyl-[acp] + Lipoyl-carrier protein E2 <=> [Lipoyl-carrier protein E2]-N6-octanoyl-L-lysine + Acyl-carrier protein (R12427, EC 2.3.1.181). Catalysed by lipoyl(octanoyl) transferase: A0W34_17170.
2) [Lipoyl-carrier protein E2]-N6-octanoyl-L-lysine => Enzyme N6-(dihydrolipoyl)lysine. Reaction R12423.
3) From the substrate of step 1: Octanoyl-[acp] => [Glycine cleavage system H]-N6-octanoyl-L-lysine. Octanoyl-[acp] + Glycine cleavage system H <=> [Glycine cleavage system H]-N6-octanoyl-L-lysine + Acyl-carrier protein (R12428, EC 2.3.1.181). Catalysed by lipoyl(octanoyl) transferase: A0W34_17170.
4) [Glycine cleavage system H]-N6-octanoyl-L-lysine => Dihydrolipoylprotein. Reaction R12424.

## Further reactions
* Dihydrolipoylprotein <=> Lipoylprotein. Dihydrolipoylprotein + NAD+ <=> Lipoylprotein + NADH + H+ (R03815, EC 1.8.1.4). Catalysed by dihydrolipoyl dehydrogenase: A0W34_07575, A0W34_22055, A0W34_28840.
* 2-Oxoglutarate + Thiamin diphosphate => 3-Carboxy-1-hydroxypropyl-ThPP. 2-Oxoglutarate + Thiamin diphosphate <=> 3-Carboxy-1-hydroxypropyl-ThPP + CO2 (R00621, EC 1.2.4.2). Catalysed by multifunctional 2-oxoglutarate metabolism enzyme: kgd (A0W34_19715).
* 3-Carboxy-1-hydroxypropyl-ThPP + Enzyme N6-(lipoyl)lysine <=> [Dihydrolipoyllysine-residue succinyltransferase] S-succinyldihydrolipoyllysine + Thiamin diphosphate (R03316, EC 1.2.4.2). Catalysed by multifunctional 2-oxoglutarate metabolism enzyme: kgd.
* [Dihydrolipoyllysine-residue succinyltransferase] S-succinyldihydrolipoyllysine => Succinyl-CoA + Enzyme N6-(dihydrolipoyl)lysine. Succinyl-CoA + Enzyme N6-(dihydrolipoyl)lysine <=> CoA + [Dihydrolipoyllysine-residue succinyltransferase] S-succinyldihydrolipoyllysine (R02570, EC 2.3.1.61). Catalysed by multifunctional 2-oxoglutarate metabolism enzyme: kgd.

The pathway described above: Lipoic acid metabolism - Rhodococcus sp. BH4
KEGG pathway rhbh00785
Class: Metabolism > Metabolism of cofactors and vitamins

## Modules complete in this genome
* Pyruvate oxidation, pyruvate => acetyl-CoA (M00307)
* Lipoic acid biosynthesis, plants and bacteria, octanoyl-ACP => dihydrolipoyl-E2/H (M00881)
